One subsystem of 1196166.3 (emmamglass/PATHGENN), a genome-scale metabolic model of Listeria monocytogenes serotype 1/2a str. 10-0813: 12 reactions and 26 genes.
The model file names no subsystems; reactions are grouped by the subsystem or pathway that their identifiers have in BiGG, VMH, KEGG or MetaCyc, so a group may be only a fragment of its pathway.
The model names genes by KEGG entries, such as achr:C2U31_11105. These are probably homologs, not this organism's own genes.

1. ATP:propanoate phosphotransferase, EC 2.7.2.1, 2.7.2.15
   Propionate + ATP <=> Propionyl phosphate + ADP  (cytosol)
   Genes: achr:C2U31_11105 or lmn:LM5578_1727 or lmt:LMRG_00611

2. PTAALT-RXN, EC 2.3.1.-, 2.3.1.222, 2.3.1.8
   Phosphate + Propionyl-CoA <=> CoA + Propionyl phosphate  (cytosol)
   Genes: rtg:NCTC13098_06494 or lia:JL58_06030 or lmt:LMRG_00603 or lmo:lmo2103

3. 2-Hydroxybutyrate:NAD+ oxidoreductase, EC 1.1.1.27
   2-Hydroxybutyrate + NAD <=> NADH + H+ + 2-Oxobutyrate  (cytosol)
   Genes: lmt:LMRG_01300 or lmt:LMRG_01436 or tvu:AB849_006125 or lmo:lmo0210

4. 2-Oxobutanoate formate lyase, EC 2.3.1.-, 2.3.1.54
   CoA + 2-Oxobutyrate <=> Formate + Propionyl-CoA  (cytosol)
   Genes: lmt:LMRG_00858 or lmo:lmo1917

5. Propionyladenylate:Coa Propionyltransferase, EC 6.2.1.1, 6.2.1.17
   CoA + Propionyladenylate <=> AMP + H+ + Propionyl-CoA  (cytosol)
   Genes: lmt:LMRG_01976 or llm:llmg_0627

6. Lactoyl-Coa:Propanoate Coa-Transferase, EC 2.8.3.-, 2.8.3.1
   Lactoyl-CoA + Propionate <=> Propionyl-CoA + L-Lactate  (cytosol)
   Genes: lmt:LMRG_01660

7. ATP:propanoate adenyltransferase, EC 6.2.1.1, 6.2.1.17
   ATP + Propionate => Propionyladenylate + PPi  (cytosol)
   Genes: lmt:LMRG_01976 or llm:llmg_0627

8. Propane-1,2-Diol Hydro-Lyase, EC 4.2.1.28
   (2S)-propane-1,2-diol => Propanal + H2O  (cytosol)
   Genes: lmo:lmo1154 or lmr:LMR479A_1176 or lmo:lmo1153 or cale:FDN13_09670

9. Propane-1,3-diol:NAD+ 1-oxidoreductase, EC 1.1.1.1, 1.1.1.202
   NADH + H+ + Propanal <=> Optal + NAD  (cytosol)
   Genes: yel:LC20_02023 or lmt:LMRG_00609 or lmt:LMRG_00617

10. (2S,3R)-3-Hydroxybutane-1,2,3-tricarboxylate pyruvate-lyase, EC 4.1.3.30
   Methylisocitrate <=> Pyruvate + Succinate  (cytosol)
   Genes: paco:AACT_0474

11. Glycerone-Phosphate Phosphate-Lyase (Methylglyoxal-Forming), EC 4.2.3.3
   Glycerone-phosphate => Phosphate + 2-Oxopropanal  (cytosol)
   Genes: lmo:lmo1906

12. R02528, EC 1.1.1.-
   NADPH + H+ + 2-Oxopropanal <=> Acetol + NADP  (cytosol)
   Genes: lmt:LMRG_00236

Subsystem: Propanoate metabolism